AGORA 1.03 Acidaminococcus sp. D21: Terpenoid backbone biosynthesis
Organism: Acidaminococcus sp. D21
7 reactions and 7 genes.

- Glyceraldehyde 3-phosphate + H+ + pyruvate → CO2 + 1-deoxy-D-xylulose 5-phosphate in the cytosol. 1-deoxy-D-xylulose 5-phosphate synthase (EC 2.2.1.7), encoded by 563191.3.peg.826.
- 1-deoxy-D-xylulose 5-phosphate + H+ + NADPH ⇌ 2-C-methyl-D-erythritol 4-phosphate + NADP+ in the cytosol. 1-deoxy-D-xylulose reductoisomerase, reversible, encoded by 563191.3.peg.1349.
- 2-C-methyl-D-erythritol 4-phosphate + CTP + H+ → 4-(cytidine 5-diphospho)-2-C-methyl-D-erythritol + Diphosphate in the cytosol. 2-C-methyl-D-erythritol 4-phosphate cytidylyltransferase (EC 2.7.7.60), encoded by 563191.3.peg.1508 and 563191.3.peg.1512.
- 4-(cytidine 5-diphospho)-2-C-methyl-D-erythritol + ATP → 2-phospho-4-(cytidine 5-diphospho)-2-C-methyl-D-erythritol + ADP + H+ in the cytosol. 4-(cytidine 5-diphospho)-2-C-methyl-D-erythritol kinase (EC 2.7.1.148), encoded by 563191.3.peg.1074.
- 2-phospho-4-(cytidine 5-diphospho)-2-C-methyl-D-erythritol → 2-C-methyl-D-erythritol 2,4-cyclodiphosphate + CMP in the cytosol. 2-C-methyl-D-erythritol 2,4-cyclodiphosphate synthase (EC 4.6.1.12), encoded by 563191.3.peg.1812.
- 2-C-methyl-D-erythritol 2,4-cyclodiphosphate + NADH → 1-hydroxy-2-methyl-2-(E)-butenyl 4-diphosphate + H2O + NAD+ in the cytosol. 2C-methyl-D-erythritol 2,4 cyclodiphosphate dehydratase, encoded by 563191.3.peg.1347.
- 1-hydroxy-2-methyl-2-(E)-butenyl 4-diphosphate + H+ + NADPH ⇌ Dimethylallyl diphosphate + H2O + NADP+ in the cytosol. 4-hydroxy-3-methylbut-2-enyl diphosphate reductase (NADP), reversible, no gene assigned.